Folate Metabolism in an organism or community that the file does not name
Subsystem of yl_cyto_manipulated (erik40021/Modeling_iGEM), a genome-scale metabolic model of an organism or community that the file does not name. It holds 29 reactions.

- chorismate + L_Glutamine → L_Glutamate + 4 amino 4 deoxychorismate in the cytoplasm. 4 amino 4 deoxychorismate synthase (EC 2.6.1.85), no gene assigned.
- 4 amino 4 deoxychorismate → H + 4_Aminobenzoate + Pyruvate in the cytoplasm. 4 aminobenzoate synthase (EC 4.1.3.38), no gene assigned.
- ATP + L_Glutamate + 5 6 7 8 Tetrahydrofolate ⇌ H + Phosphate + ADP + Tetrahydrofolyl Glu 2 in the cytoplasm. TetrahydrofolateL glutamate gamma ligase ADP forming (EC 6.3.2.17), no gene assigned.
- ATP + L_Glutamate + Dihydropteroate → H + Phosphate + ADP + 7 8 Dihydrofolate in the cytoplasm. dihydrofolate synthase (EC 6.3.2.12, 6.3.2.17), no gene assigned.
- H + Nicotinamide adenine dinucleotide phosphate reduced + 7 8 Dihydrofolate → NADP+ + 5 6 7 8 Tetrahydrofolate in the cytoplasm. dihydrofolate reductase irreversible, no gene assigned.
- ATP + 5 6 7 8 Tetrahydrofolate + Formate → Phosphate + ADP + 10_Formyltetrahydrofolate in the cytoplasm. formate tetrahydrofolate ligase, no gene assigned.
- H2O + 5 10 Methenyltetrahydrofolate ⇌ H + 10_Formyltetrahydrofolate in the cytoplasm. methenyltetrahydrofolate cyclohydrolase (EC 1.5.1.15, 3.5.4.9), no gene assigned.
- H + Nicotinamide adenine dinucleotide phosphate reduced + 7 8 Dihydrofolate → NADP+ + 5 6 7 8 Tetrahydrofolate in the mitochondrion. dihydrofolate reductase mitochondrial (EC 1.5.1.3), no gene assigned.
- ATP + 5 6 7 8 Tetrahydrofolate + Formate → ADP + Phosphate + 10_Formyltetrahydrofolate in the mitochondrion. formate tetrahydrofolate ligase mitochondrial, no gene assigned.
- 10_Formyltetrahydrofolate + L Methionyl tRNA Met → H + 5 6 7 8 Tetrahydrofolate + N Formylmethionyl tRNA in the mitochondrion. Methionyl tRNA formyltransferase mitochondrial (EC 2.1.2.9), no gene assigned.
- H2O + 5 10 Methenyltetrahydrofolate ⇌ H + 10_Formyltetrahydrofolate in the mitochondrion. methenyltetrahydrifikate cyclohydrolase mitochondrial (EC 1.5.1.15, 3.5.4.9), no gene assigned.
- ATP + 5_Formyltetrahydrofolate → Phosphate + ADP + 5 10 Methenyltetrahydrofolate in the cytoplasm. 5 formethyltetrahydrofolate cyclo ligase (EC 6.3.3.2), no gene assigned.
- NADP+ + 5 10 Methylenetetrahydrofolate ⇌ Nicotinamide adenine dinucleotide phosphate reduced + 5 10 Methenyltetrahydrofolate in the cytoplasm. methylenetetrahydrofolate dehydrogenase NADP (EC 1.5.1.5), no gene assigned.
- L_Aspartate [cytoplasm] + FAD [mitochondrion] → H [cytoplasm] + FADH2 [mitochondrion] + Iminoaspartate [cytoplasm]. aspartate oxidase (EC 1.4.3.16), no gene assigned.
- Dihydroxyacetone_phosphate + Iminoaspartate → 2 H2O + Phosphate + Quinolinate in the cytoplasm. quinolinate synthase (EC 2.5.1.72), no gene assigned.
- 2 H + Nicotinamide adenine dinucleotide phosphate reduced + 5 10 Methylenetetrahydrofolate → NADP+ + 5_Methyltetrahydrofolate in the cytoplasm. 5 10 methylenetetrahydrofolatereductase NADPH (EC 1.5.1.20), no gene assigned.
- Dihydroneopterin → H + 2 Amino 4 hydroxy 6 hydroxymethyl 7 8 dihydropteridine + Glycolaldehyde in the mitochondrion. dihydroneopterin aldolase, no gene assigned.
- 4_Aminobenzoate + 2 Amino 4 hydroxy 6 hydroxymethyl 7 8 dihydropteridine → H2O + Dihydropteroate in the mitochondrion. dihydropteroate synthase mitochondrial, no gene assigned.
- ATP + 2 Amino 4 hydroxy 6 hydroxymethyl 7 8 dihydropteridine → H + AMP + 2 Amino 4 hydroxy 6 hydroxymethyl 7 8 dihydropteridine diphosphate in the mitochondrion. 2 amino 4 hydroxy 6 hydroxymethyldihydropteridine diphosphokinase mitochondrial, no gene assigned.
- 4_Aminobenzoate + 2 Amino 4 hydroxy 6 hydroxymethyl 7 8 dihydropteridine diphosphate → Diphosphate + Dihydropteroate in the mitochondrion. dihydropteroate synthase mitochondrial (EC 2.5.1.15), no gene assigned.
- H2O + ATP + 5_Formyltetrahydrofolate → H + Phosphate + ADP + 10_Formyltetrahydrofolate in the cytoplasm. 5 Formyltetrahydrofolate10 Formyltetrahydrofolate isomerase, no gene assigned.
- H2O + GTP → H + 2 Amino 4 hydroxy 6 erythro 1 2 3 trihydroxypropyl dihydropteridine triphosphate + Formate in the cytoplasm. GTP cyclohydrolase I (EC 3.5.4.16), no gene assigned.
- 3 H2O + 2 Amino 4 hydroxy 6 erythro 1 2 3 trihydroxypropyl dihydropteridine triphosphate → 2 H + 3 Phosphate + Dihydroneopterin in the cytoplasm. alkaline phosphatase Dihydroneopterin (EC 3.1.3.1), no gene assigned.
- H2O + 2 Amino 4 hydroxy 6 erythro 1 2 3 trihydroxypropyl dihydropteridine triphosphate → H + Diphosphate + Dihydroneopterin_monophosphate in the cytoplasm. Dihydroneopterin triphosphate pyrophosphatase (EC 3.6.1.67), no gene assigned.
- H2O + Dihydroneopterin_monophosphate → Phosphate + Dihydroneopterin in the cytoplasm. Dihydroneopterin monophosphate dephosphorylase (EC 3.6.1, 3.6.1.-), no gene assigned.
- NAD+ + 5 10 Methylenetetrahydrofolate → Nicotinamide adenine dinucleotide reduced + 5 10 Methenyltetrahydrofolate in the cytoplasm. methylenetetrahydrofolate dehydrogenase NAD (EC 1.5.1.15), no gene assigned.
- NADP+ + 5 10 Methylenetetrahydrofolate ⇌ Nicotinamide adenine dinucleotide phosphate reduced + 5 10 Methenyltetrahydrofolate in the mitochondrion. methylenetetrahydrofolate dehydrogenase NADP mitochondrial (EC 1.5.1.5), no gene assigned.
- H2O + 5 10 Methenyltetrahydrofolate → H + 5_Formyltetrahydrofolate in the mitochondrion. tetrahydrofolate aminomethyltransferase mitochondrial (EC 2.1.2.10), no gene assigned.
- ATP + 5_Formyltetrahydrofolate → ADP + Phosphate + 5 10 Methenyltetrahydrofolate in the mitochondrion. 5 formethyltetrahydrofolate cyclo ligase mitochondrial (EC 6.3.3.2), no gene assigned.